VTC2 cycle in Roseicyclus elongatus
Subsystem of Roseibacterium-elongatum (paromita98/RECONSTRUCTION-OF-GENOME-SCALE-METABOLIC-MODEL), a genome-scale metabolic model of Roseicyclus elongatus. It holds 3 reactions.

1. GDPmannose 3,5-epimerase (rxn00643_c0), EC 5.1.3.18
   GDP-mannose <=> GDP-L-galactose  (cytosol)

2. rxn07493 (rxn07493_c0), EC 2.7.7.69
   Phosphate + H+ + GDP-L-galactose => GDP + L-Galactose 1-phosphate  (cytosol)

3. rxn07487 (rxn07487_c0), EC 5.1.3.18
   GDP-mannose <=> GDP-L-gulose  (cytosol)